A KEGG organism pathway
Organism: Micromonospora sp. L5 (Prokaryotes > Bacteria > Actinomycetota > Micromonospora)
The steps and any description are KEGG's general ones. This genome's genes are matched to them by orthology.

Reaction sequence 1
1) L-Aspartate => 4-Phospho-L-aspartate. ATP + L-Aspartate <=> ADP + 4-Phospho-L-aspartate (R00480, EC 2.7.2.4). Catalysed by aspartate kinase: ML5_2556.
2) 4-Phospho-L-aspartate => L-Aspartate 4-semialdehyde. L-Aspartate 4-semialdehyde + Orthophosphate + NADP+ <=> 4-Phospho-L-aspartate + NADPH + H+ (R02291, EC 1.2.1.11). Catalysed by aspartate-semialdehyde dehydrogenase: ML5_2557, ML5_3296.
3) L-Aspartate 4-semialdehyde <=> L-Homoserine. L-Homoserine + NAD+ <=> L-Aspartate 4-semialdehyde + NADH + H+ (R01773, EC 1.1.1.3). Catalysed by homoserine dehydrogenase: ML5_3152. Alternatively: L-Homoserine + NADP+ <=> L-Aspartate 4-semialdehyde + NADPH + H+ (R01775, EC 1.1.1.3). Catalysed by homoserine dehydrogenase: ML5_3152.
4) L-Homoserine => O-Phospho-L-homoserine. ATP + L-Homoserine <=> ADP + O-Phospho-L-homoserine (R01771, EC 2.7.1.39). Catalysed by homoserine kinase: ML5_3157.
5) O-Phospho-L-homoserine => L-Threonine. O-Phospho-L-homoserine + H2O <=> L-Threonine + Orthophosphate (R01466, EC 4.2.3.1). Catalysed by threonine synthase: ML5_1389, ML5_2739, ML5_3153.

Reaction sequence 2
1) Glycine + Lipoylprotein <=> [Protein]-S8-aminomethyldihydrolipoyllysine + CO2 (R03425, EC 1.4.4.2). Catalysed by glycine cleavage system P protein (glycine dehydrogenase): ML5_5185.
2) [Protein]-S8-aminomethyldihydrolipoyllysine + Tetrahydrofolate <=> Dihydrolipoylprotein + 5,10-Methylenetetrahydrofolate + Ammonia (R04125, EC 2.1.2.10). Catalysed by glycine cleavage system T protein (aminomethyltransferase): ML5_3704, ML5_4366.
3) Dihydrolipoylprotein => Lipoylprotein. Dihydrolipoylprotein + NAD+ <=> Lipoylprotein + NADH + H+ (R03815, EC 1.8.1.4). Catalysed by dihydrolipoyl dehydrogenase: ML5_3701.
4) From the substrate of step 2: Glycine + Tetrahydrofolate => Ammonia + 5,10-Methylenetetrahydrofolate. Glycine + Tetrahydrofolate + NAD+ <=> 5,10-Methylenetetrahydrofolate + Ammonia + CO2 + NADH + H+ (R01221, EC 1.4.1.27). Catalysed by glycine cleavage system P protein (glycine dehydrogenase): ML5_5185; dihydrolipoyl dehydrogenase: ML5_3701; glycine cleavage system T protein (aminomethyltransferase): ML5_3704, ML5_4366; glycine cleavage system H protein: ML5_4367, ML5_5175.

Reaction sequence 3
1) L-Serine + L-Homocysteine => L-Cystathionine. L-Serine + L-Homocysteine <=> L-Cystathionine + H2O (R01290, EC 4.2.1.22). Catalysed by cystathionine beta-synthase: ML5_1162.
2) L-Cystathionine <=> L-Cysteine. L-Cystathionine + H2O <=> L-Cysteine + Ammonia + 2-Oxobutanoate (R01001, EC 4.4.1.1). Catalysed by cystathionine gamma-lyase: ML5_1584.

Reaction sequence 4 (genes listed for only part of it)
1) 3-Phospho-D-glycerate <=> 3-Phosphonooxypyruvate. 3-Phospho-D-glycerate + NAD+ <=> 3-Phosphonooxypyruvate + NADH + H+ (R01513, EC 1.1.1.95). Catalysed by D-3-phosphoglycerate dehydrogenase / 2-oxoglutarate reductase: ML5_1551.
2) 3-Phosphonooxypyruvate <=> O-Phospho-L-serine. O-Phospho-L-serine + 2-Oxoglutarate <=> 3-Phosphonooxypyruvate + L-Glutamate (R04173, EC 2.6.1.52). Catalysed by phosphoserine aminotransferase: ML5_0705.
3) O-Phospho-L-serine => L-Serine. Reaction R00582. No gene is listed for this step.

Further reactions
* Glycine <=> L-Serine. 5,10-Methylenetetrahydrofolate + Glycine + H2O <=> Tetrahydrofolate + L-Serine (R00945, EC 2.1.2.1). Catalysed by glycine hydroxymethyltransferase: ML5_3170, ML5_4368, ML5_4926.
* L-Serine => Pyruvate. L-Serine <=> Pyruvate + Ammonia (R00220, EC 4.3.1.17, 4.3.1.19). Catalysed by L-serine dehydratase: ML5_0715, ML5_4370; threonine dehydratase: ML5_1177, ML5_1226, ML5_3654.
* Betaine aldehyde => Betaine. Betaine aldehyde + NAD+ + H2O <=> Betaine + NADH + 2 H+ (R02565, EC 1.2.1.8). Catalysed by betaine-aldehyde dehydrogenase: ML5_1231.
* Betaine aldehyde => Betaine. Betaine aldehyde + NADP+ + H2O <=> Betaine + NADPH + 2 H+ (R02566, EC 1.2.1.8). Catalysed by betaine-aldehyde dehydrogenase: ML5_1231.
* L-Threonine <=> Glycine. L-Threonine <=> Glycine + Acetaldehyde (R00751, EC 4.1.2.48). Catalysed by threonine aldolase: ML5_3792.
* Glycine => Glyoxylate. Glycine + H2O + Oxygen <=> Glyoxylate + Ammonia + Hydrogen peroxide (R00366, EC 1.4.3.3). Catalysed by D-amino-acid oxidase: ML5_2110, ML5_2125.
* Sarcosine => Betaine. 2 S-Adenosyl-L-methionine + Sarcosine <=> 2 S-Adenosyl-L-homocysteine + Betaine (R10061, EC 2.1.1.157). Catalysed by sarcosine/dimethylglycine N-methyltransferase: ML5_5694.
* Aminoacetone => Methylglyoxal. Aminoacetone + H2O + Oxygen <=> Methylglyoxal + Ammonia + Hydrogen peroxide (R02529, EC 1.4.3.4). Catalysed by monoamine oxidase: ML5_4821.
* Glycine <=> L-Allothreonine. L-Allothreonine <=> Glycine + Acetaldehyde (R06171, EC 4.1.2.48). Catalysed by threonine aldolase: ML5_3792.
* L-Threonine => 2-Oxobutanoate. L-Threonine <=> 2-Oxobutanoate + Ammonia (R00996, EC 4.3.1.19). Catalysed by threonine dehydratase: ML5_1177, ML5_1226, ML5_3654.
* L-Serine => L-Cysteine. L-Serine + Hydrogen sulfide <=> L-Cysteine + H2O (R00891, EC 4.2.1.22). Catalysed by cystathionine beta-synthase: ML5_1162.
* L-Serine => Phosphatidylserine. CDP-diacylglycerol + L-Serine <=> CMP + Phosphatidylserine (R01800, EC 2.7.8.8). Catalysed by CDP-diacylglycerol---serine O-phosphatidyltransferase: ML5_0507.
* L-Serine => L-Tryptophan. L-Serine + Indoleglycerol phosphate <=> L-Tryptophan + D-Glyceraldehyde 3-phosphate + H2O (R02722, EC 4.2.1.20). Catalysed by tryptophan synthase alpha chain: ML5_3881; tryptophan synthase beta chain: ML5_3880; tryptophan synthase beta chain: ML5_5814.
* D-Glycerate => 2-Phospho-D-glycerate. D-Glycerate + ATP <=> 2-Phospho-D-glycerate + ADP (R08572, EC 2.7.1.165). Catalysed by glycerate 2-kinase: ML5_3725.
* 2-Phospho-D-glycerate <=> 3-Phospho-D-glycerate (R01518, EC 5.4.2.11). Catalysed by 2,3-bisphosphoglycerate-dependent phosphoglycerate mutase: ML5_2821; 2,3-bisphosphoglycerate-dependent phosphoglycerate mutase: ML5_4931.

The pathway described above: Glycine, serine and threonine metabolism - Micromonospora sp. L5
KEGG pathway mil00260
Class: Metabolism > Amino acid metabolism

Serine is derived from 3-phospho-D-glycerate, an intermediate of glycolysis, and glycine is derived from serine. Threonine is an essential amino acid, which animals cannot synthesize. In bacteria and plants, threonine is derived from aspartate.

Modules complete in this genome
* Cysteine biosynthesis, homocysteine + serine => cysteine (M00338)
* Threonine biosynthesis, aspartate => homoserine => threonine (M00018)
* Glycine cleavage system (M00621)
